blankName (saracardoso/Metabolic_Models): Carnitine shuttle (endoplasmic reticular)
Organism: Homo sapiens
131 reactions and 7 genes.

1. MAR02780, EC 2.3.1.7
   CoA + O-acetylcarnitine ⇌ acetyl-CoA + L-carnitine  (endoplasmic reticulum)
   Genes: CRAT
   Evidence: PMID 14598172, 2351134, 6361812, 8132483

2. MAR02778
   L-carnitine [cytosol] + O-acetylcarnitine [endoplasmic reticulum] ⇌ L-carnitine [endoplasmic reticulum] + O-acetylcarnitine [cytosol]
   Genes: SLC22A5
   Evidence: PMID 14598172, 18406340, 6361812, 8132483, 1735445, 1988962, 2351134, 2355017, 7892212

3. MAR02783
   L-carnitine [cytosol] + malonyl-carnitin [endoplasmic reticulum] ⇌ L-carnitine [endoplasmic reticulum] + malonyl-carnitin [cytosol]
   Genes: SLC25A20 or SLC25A29
   Evidence: PMID 14598172, 18406340, 6361812, 8132483, 1735445, 1988962, 2351134, 2355017, 7892212

4. MAR02785, EC 2.3.1.7
   CoA + malonyl-carnitin ⇌ L-carnitine + malonyl-CoA  (endoplasmic reticulum)
   Genes: CRAT
   Evidence: PMID 1735445, 1988962, 2355017, 6361812, 7892212

5. MAR02787
   dodecanoylcarnitine [endoplasmic reticulum] + L-carnitine [cytosol] ⇌ dodecanoylcarnitine [cytosol] + L-carnitine [endoplasmic reticulum]
   Genes: SLC22A5

6. MAR02788, EC 2.3.1.7
   CoA + dodecanoylcarnitine ⇌ lauroyl-CoA + L-carnitine  (endoplasmic reticulum)
   Genes: CRAT

7. MAR02789
   L-carnitine [cytosol] + tridecanoylcarnitine [endoplasmic reticulum] ⇌ L-carnitine [endoplasmic reticulum] + tridecanoylcarnitine [cytosol]
   Genes: SLC22A5

8. MAR02790, EC 2.3.1.7
   CoA + tridecanoylcarnitine ⇌ L-carnitine + tridecanoyl-CoA  (endoplasmic reticulum)
   Genes: CRAT

9. MAR02791
   L-carnitine [cytosol] + tetradecanoylcarnitine [endoplasmic reticulum] ⇌ L-carnitine [endoplasmic reticulum] + tetradecanoylcarnitine [cytosol]
   Genes: SLC22A5

10. MAR02792, EC 2.3.1.7
   CoA + tetradecanoylcarnitine ⇌ L-carnitine + myristoyl-CoA  (endoplasmic reticulum)
   Genes: CRAT

11. MAR02793
   L-carnitine [cytosol] + tetradecenoylcarnitine(5) [endoplasmic reticulum] ⇌ L-carnitine [endoplasmic reticulum] + tetradecenoylcarnitine(5) [cytosol]
   Genes: SLC22A5

12. MAR02794, EC 2.3.1.7
   (9E)-tetradecenoyl-CoA + L-carnitine ⇌ CoA + tetradecenoylcarnitine(5)  (endoplasmic reticulum)
   Genes: CRAT

13. MAR02795
   L-carnitine [cytosol] + tetradecenoylcarnitine(7) [endoplasmic reticulum] ⇌ L-carnitine [endoplasmic reticulum] + tetradecenoylcarnitine(7) [cytosol]
   Genes: SLC22A5

14. MAR02796, EC 2.3.1.7
   (7Z)-tetradecenoyl-CoA + L-carnitine ⇌ CoA + tetradecenoylcarnitine(7)  (endoplasmic reticulum)
   Genes: CRAT

15. MAR02797
   L-carnitine [cytosol] + tetradecenoylcarnitine(9) [endoplasmic reticulum] ⇌ L-carnitine [endoplasmic reticulum] + tetradecenoylcarnitine(9) [cytosol]
   Genes: SLC22A5

16. MAR02798, EC 2.3.1.7
   5-tetradecenoyl-CoA + L-carnitine ⇌ CoA + tetradecenoylcarnitine(9)  (endoplasmic reticulum)
   Genes: CRAT

17. MAR02799
   L-carnitine [cytosol] + pentadecanoylcarnitine [endoplasmic reticulum] ⇌ L-carnitine [endoplasmic reticulum] + pentadecanoylcarnitine [cytosol]
   Genes: SLC22A5

18. MAR02800, EC 2.3.1.7
   CoA + pentadecanoylcarnitine ⇌ L-carnitine + pentadecanoyl-CoA  (endoplasmic reticulum)
   Genes: CRAT

19. MAR02801
   L-carnitine [cytosol] + L-palmitoylcarnitine [endoplasmic reticulum] ⇌ L-carnitine [endoplasmic reticulum] + L-palmitoylcarnitine [cytosol]
   Genes: SLC22A5
   Evidence: PMID 14598172, 18406340, 6361812, 8132483, 1735445, 1988962, 2351134, 2355017, 7892212, 9399886

20. MAR02803, EC 2.3.1.7
   CoA + L-palmitoylcarnitine ⇌ L-carnitine + palmitoyl-CoA  (endoplasmic reticulum)
   Genes: CRAT
   Evidence: PMID 1735445, 1988962, 2355017, 6361812, 7892212, 7711730

21. MAR02805
   hexadecenoylcarnitine(9) [endoplasmic reticulum] + L-carnitine [cytosol] ⇌ hexadecenoylcarnitine(9) [cytosol] + L-carnitine [endoplasmic reticulum]
   Genes: SLC22A5

22. MAR02806, EC 2.3.1.7
   7-hexadecenoyl-CoA + L-carnitine ⇌ CoA + hexadecenoylcarnitine(9)  (endoplasmic reticulum)
   Genes: CRAT

23. MAR02807
   L-carnitine [cytosol] + palmitoleoyl-carnitine [endoplasmic reticulum] ⇌ L-carnitine [endoplasmic reticulum] + palmitoleoyl-carnitine [cytosol]
   Genes: SLC22A5
   Evidence: PMID 14598172, 18406340, 6361812, 8132483, 1735445, 1988962, 2351134, 2355017, 7892212

24. MAR02809, EC 2.3.1.7
   CoA + palmitoleoyl-carnitine ⇌ L-carnitine + palmitoleoyl-CoA  (endoplasmic reticulum)
   Genes: CRAT
   Evidence: PMID 1735445, 1988962, 2355017, 6361812, 7892212

25. MAR02811
   heptadecanoylcarnitine [endoplasmic reticulum] + L-carnitine [cytosol] ⇌ heptadecanoylcarnitine [cytosol] + L-carnitine [endoplasmic reticulum]
   Genes: SLC22A5

26. MAR02812, EC 2.3.1.7
   CoA + heptadecanoylcarnitine ⇌ heptadecanoyl-CoA + L-carnitine  (endoplasmic reticulum)
   Genes: CRAT

27. MAR02813
   heptadecenoylcarnitine(7) [endoplasmic reticulum] + L-carnitine [cytosol] ⇌ heptadecenoylcarnitine(7) [cytosol] + L-carnitine [endoplasmic reticulum]
   Genes: SLC22A5

28. MAR02814, EC 2.3.1.7
   (10Z)-heptadecenoyl-CoA + L-carnitine ⇌ CoA + heptadecenoylcarnitine(7)  (endoplasmic reticulum)
   Genes: CRAT

29. MAR02815
   heptadecenoylcarnitine(8) [endoplasmic reticulum] + L-carnitine [cytosol] ⇌ heptadecenoylcarnitine(8) [cytosol] + L-carnitine [endoplasmic reticulum]
   Genes: SLC22A5

30. MAR02816, EC 2.3.1.7
   9-heptadecenoyl-CoA + L-carnitine ⇌ CoA + heptadecenoylcarnitine(8)  (endoplasmic reticulum)
   Genes: CRAT

31. MAR02817
   L-carnitine [cytosol] + stearoylcarnitine [endoplasmic reticulum] ⇌ L-carnitine [endoplasmic reticulum] + stearoylcarnitine [cytosol]
   Genes: SLC22A5

32. MAR02819, EC 2.3.1.7
   CoA + stearoylcarnitine ⇌ L-carnitine + stearoyl-CoA  (endoplasmic reticulum)
   Genes: CRAT

33. MAR02821
   L-carnitine [cytosol] + octadecenoylcarnitine(5) [endoplasmic reticulum] ⇌ L-carnitine [endoplasmic reticulum] + octadecenoylcarnitine(5) [cytosol]
   Genes: SLC22A5

34. MAR02822, EC 2.3.1.7
   (13Z)-octadecenoyl-CoA + L-carnitine ⇌ CoA + octadecenoylcarnitine(5)  (endoplasmic reticulum)
   Genes: CRAT

35. MAR02823
   L-carnitine [cytosol] + octadecenoylcarnitine(7) [endoplasmic reticulum] ⇌ L-carnitine [endoplasmic reticulum] + octadecenoylcarnitine(7) [cytosol]
   Genes: SLC22A5

36. MAR02824, EC 2.3.1.7
   CoA + octadecenoylcarnitine(7) ⇌ cis-vaccenoyl-CoA + L-carnitine  (endoplasmic reticulum)
   Genes: CRAT

37. MAR02825
   L-carnitine [endoplasmic reticulum] + L-oleoylcarnitine [cytosol] → L-carnitine [cytosol] + L-oleoylcarnitine [endoplasmic reticulum]
   Genes: SLC22A5
   Evidence: PMID 14598172, 18406340, 6361812, 8132483, 1735445, 1988962, 2351134, 2355017, 7892212

38. MAR02831
   L-carnitine [cytosol] + octadecenoylcarnitine(11) [endoplasmic reticulum] ⇌ L-carnitine [endoplasmic reticulum] + octadecenoylcarnitine(11) [cytosol]
   Genes: SLC22A5

39. MAR02827, EC 2.3.1.7
   CoA + L-oleoylcarnitine ⇌ L-carnitine + oleoyl-CoA  (endoplasmic reticulum)
   Genes: CRAT
   Evidence: PMID 1735445, 1988962, 2355017, 6361812, 7892212

40. MAR02829
   (9E)-octadecenoylcarnitine [cytosol] + L-carnitine [endoplasmic reticulum] → (9E)-octadecenoylcarnitine [endoplasmic reticulum] + L-carnitine [cytosol]
   Genes: SLC22A5

41. MAR02830, EC 2.3.1.7
   (9E)-octadecenoylcarnitine + CoA → (9E)-octadecenoyl-CoA + L-carnitine  (endoplasmic reticulum)
   Genes: CRAT

42. MAR02832, EC 2.3.1.7
   (7Z)-octadecenoyl-CoA + L-carnitine ⇌ CoA + octadecenoylcarnitine(11)  (endoplasmic reticulum)
   Genes: CRAT

43. MAR02833
   (6Z,9Z)-octadecadienoylcarnitine [cytosol] + L-carnitine [endoplasmic reticulum] → (6Z,9Z)-octadecadienoylcarnitine [endoplasmic reticulum] + L-carnitine [cytosol]
   Genes: SLC22A5

44. MAR02834, EC 2.3.1.7
   (6Z,9Z)-octadecadienoylcarnitine + CoA → (6Z,9Z)-octadecadienoyl-CoA + L-carnitine  (endoplasmic reticulum)
   Genes: CRAT

45. MAR02835
   L-carnitine [cytosol] + nonadecanoylcarnitine [endoplasmic reticulum] ⇌ L-carnitine [endoplasmic reticulum] + nonadecanoylcarnitine [cytosol]
   Genes: SLC22A5

46. MAR02836, EC 2.3.1.7
   CoA + nonadecanoylcarnitine ⇌ L-carnitine + nonadecanoyl-CoA  (endoplasmic reticulum)
   Genes: CRAT

47. MAR02837
   eicosanoylcarnitine [endoplasmic reticulum] + L-carnitine [cytosol] ⇌ eicosanoylcarnitine [cytosol] + L-carnitine [endoplasmic reticulum]
   Genes: SLC22A5

48. MAR02838, EC 2.3.1.7
   CoA + eicosanoylcarnitine ⇌ eicosanoyl-CoA + L-carnitine  (endoplasmic reticulum)
   Genes: CRAT

49. MAR02839
   eicosenoylcarnitine(9) [endoplasmic reticulum] + L-carnitine [cytosol] ⇌ eicosenoylcarnitine(9) [cytosol] + L-carnitine [endoplasmic reticulum]
   Genes: SLC22A5

50. MAR02840, EC 2.3.1.7
   (11Z)-eicosenoyl-CoA + L-carnitine ⇌ CoA + eicosenoylcarnitine(9)  (endoplasmic reticulum)
   Genes: CRAT

51. MAR02841
   eicosenoylcarnitine(11) [endoplasmic reticulum] + L-carnitine [cytosol] ⇌ eicosenoylcarnitine(11) [cytosol] + L-carnitine [endoplasmic reticulum]
   Genes: SLC22A5

52. MAR02842, EC 2.3.1.7
   9-eicosenoyl-CoA + L-carnitine ⇌ CoA + eicosenoylcarnitine(11)  (endoplasmic reticulum)
   Genes: CRAT

53. MAR02843
   eicosenoylcarnitine(7) [endoplasmic reticulum] + L-carnitine [cytosol] ⇌ eicosenoylcarnitine(7) [cytosol] + L-carnitine [endoplasmic reticulum]
   Genes: SLC22A5

54. MAR02844, EC 2.3.1.7
   (13Z)-eicosenoyl-CoA + L-carnitine ⇌ CoA + eicosenoylcarnitine(7)  (endoplasmic reticulum)
   Genes: CRAT

55. MAR02845
   (8Z,11Z)-eicosadienoylcarnitine [cytosol] + L-carnitine [endoplasmic reticulum] ⇌ (8Z,11Z)-eicosadienoylcarnitine [endoplasmic reticulum] + L-carnitine [cytosol]
   Genes: SLC22A5

56. MAR02846, EC 2.3.1.7
   (8Z,11Z)-eicosadienoyl-CoA + L-carnitine ⇌ (8Z,11Z)-eicosadienoylcarnitine + CoA  (endoplasmic reticulum)
   Genes: CRAT

57. MAR02847
   (5Z,8Z,11Z)-eicosatrienoylcarnitine [cytosol] + L-carnitine [endoplasmic reticulum] ⇌ (5Z,8Z,11Z)-eicosatrienoylcarnitine [endoplasmic reticulum] + L-carnitine [cytosol]
   Genes: SLC22A5

58. MAR02848, EC 2.3.1.7
   (5Z,8Z,11Z)-eicosatrienoyl-CoA + L-carnitine ⇌ (5Z,8Z,11Z)-eicosatrienoylcarnitine + CoA  (endoplasmic reticulum)
   Genes: CRAT

59. MAR02849
   heneicosanoylcarnitine [endoplasmic reticulum] + L-carnitine [cytosol] ⇌ heneicosanoylcarnitine [cytosol] + L-carnitine [endoplasmic reticulum]
   Genes: SLC22A5

60. MAR02850, EC 2.3.1.7
   CoA + heneicosanoylcarnitine ⇌ heneicosanoyl-CoA + L-carnitine  (endoplasmic reticulum)
   Genes: CRAT

61. MAR02851
   docosanoylcarnitine [endoplasmic reticulum] + L-carnitine [cytosol] ⇌ docosanoylcarnitine [cytosol] + L-carnitine [endoplasmic reticulum]
   Genes: SLC22A5

62. MAR02852, EC 2.3.1.7
   CoA + docosanoylcarnitine ⇌ docosanoyl-CoA + L-carnitine  (endoplasmic reticulum)
   Genes: CRAT

63. MAR02853
   docosenoylcarnitine [endoplasmic reticulum] + L-carnitine [cytosol] ⇌ docosenoylcarnitine [cytosol] + L-carnitine [endoplasmic reticulum]
   Genes: SLC22A5

64. MAR02854, EC 2.3.1.7
   (13Z)-docosenoyl-CoA + L-carnitine ⇌ CoA + docosenoylcarnitine  (endoplasmic reticulum)
   Genes: CRAT

65. MAR02855
   docosenoylcarnitine(11) [endoplasmic reticulum] + L-carnitine [cytosol] ⇌ docosenoylcarnitine(11) [cytosol] + L-carnitine [endoplasmic reticulum]
   Genes: SLC22A5

66. MAR02856, EC 2.3.1.7
   (11Z)-docosenoyl-CoA + L-carnitine ⇌ CoA + docosenoylcarnitine(11)  (endoplasmic reticulum)
   Genes: CRAT

67. MAR02857
   L-carnitine [cytosol] + octadecatrienoylcarnitine [endoplasmic reticulum] ⇌ L-carnitine [endoplasmic reticulum] + octadecatrienoylcarnitine [cytosol]
   Genes: SLC22A5

68. MAR02859, EC 2.3.1.7
   CoA + octadecatrienoylcarnitine ⇌ L-carnitine + linolenoyl-CoA  (endoplasmic reticulum)
   Genes: CRAT

69. MAR02861
   (6Z,9Z,12Z,15Z)-octadecatetraenoylcarnitine [cytosol] + L-carnitine [endoplasmic reticulum] ⇌ (6Z,9Z,12Z,15Z)-octadecatetraenoylcarnitine [endoplasmic reticulum] + L-carnitine [cytosol]
   Genes: SLC22A5

70. MAR02862, EC 2.3.1.7
   (6Z,9Z,12Z,15Z)-octadecatetraenoyl-CoA + L-carnitine ⇌ (6Z,9Z,12Z,15Z)-octadecatetraenoylcarnitine + CoA  (endoplasmic reticulum)
   Genes: CRAT

71. MAR02863
   (8Z,11Z,14Z,17Z)-eicosatetraenoylcarnitine [cytosol] + L-carnitine [endoplasmic reticulum] ⇌ (8Z,11Z,14Z,17Z)-eicosatetraenoylcarnitine [endoplasmic reticulum] + L-carnitine [cytosol]
   Genes: SLC22A5

72. MAR02864, EC 2.3.1.7
   (8Z,11Z,14Z,17Z)-eicosatetraenoyl-CoA + L-carnitine ⇌ (8Z,11Z,14Z,17Z)-eicosatetraenoylcarnitine + CoA  (endoplasmic reticulum)
   Genes: CRAT

73. MAR02865
   (5Z,8Z,11Z,14Z,17Z)-eicosapentaenoylcarnitine [cytosol] + L-carnitine [endoplasmic reticulum] ⇌ (5Z,8Z,11Z,14Z,17Z)-eicosapentaenoylcarnitine [endoplasmic reticulum] + L-carnitine [cytosol]
   Genes: SLC22A5

74. MAR02866, EC 2.3.1.7
   (5Z,8Z,11Z,14Z,17Z)-eicosapentaenoyl-CoA + L-carnitine ⇌ (5Z,8Z,11Z,14Z,17Z)-eicosapentaenoylcarnitine + CoA  (endoplasmic reticulum)
   Genes: CRAT

75. MAR02867
   (7Z,10Z,13Z,16Z,19Z)-docosapentaenoylcarnitine [cytosol] + L-carnitine [endoplasmic reticulum] ⇌ (7Z,10Z,13Z,16Z,19Z)-docosapentaenoylcarnitine [endoplasmic reticulum] + L-carnitine [cytosol]
   Genes: SLC22A5

76. MAR02868, EC 2.3.1.7
   (7Z,10Z,13Z,16Z,19Z)-docosapentaenoyl-CoA + L-carnitine ⇌ (7Z,10Z,13Z,16Z,19Z)-docosapentaenoylcarnitine + CoA  (endoplasmic reticulum)
   Genes: CRAT

77. MAR02869
   docosahexaenoylcarnitine [endoplasmic reticulum] + L-carnitine [cytosol] ⇌ docosahexaenoylcarnitine [cytosol] + L-carnitine [endoplasmic reticulum]
   Genes: SLC22A5

78. MAR02870, EC 2.3.1.7
   (4Z,7Z,10Z,13Z,16Z,19Z)-docosahexaenoyl-CoA + L-carnitine ⇌ CoA + docosahexaenoylcarnitine  (endoplasmic reticulum)
   Genes: CRAT

79. MAR02871
   (11Z,14Z,17Z)-eicosatrienoylcarnitine [cytosol] + L-carnitine [endoplasmic reticulum] ⇌ (11Z,14Z,17Z)-eicosatrienoylcarnitine [endoplasmic reticulum] + L-carnitine [cytosol]
   Genes: SLC22A5

80. MAR02872, EC 2.3.1.7
   (11Z,14Z,17Z)-eicosatrienoyl-CoA + L-carnitine ⇌ (11Z,14Z,17Z)-eicosatrienoylcarnitine + CoA  (endoplasmic reticulum)
   Genes: CRAT

81. MAR02873
   13,16,19-docosatrienoylcarnitine [cytosol] + L-carnitine [endoplasmic reticulum] ⇌ 13,16,19-docosatrienoylcarnitine [endoplasmic reticulum] + L-carnitine [cytosol]
   Genes: SLC22A5

82. MAR02874, EC 2.3.1.7
   13,16,19-docosatrienoyl-CoA + L-carnitine ⇌ 13,16,19-docosatrienoylcarnitine + CoA  (endoplasmic reticulum)
   Genes: CRAT

83. MAR02875
   10,13,16,19-docosatetraenoylcarnitine [cytosol] + L-carnitine [endoplasmic reticulum] ⇌ 10,13,16,19-docosatetraenoylcarnitine [endoplasmic reticulum] + L-carnitine [cytosol]
   Genes: SLC22A5

84. MAR02876, EC 2.3.1.7
   10,13,16,19-docosatetraenoyl-CoA + L-carnitine ⇌ 10,13,16,19-docosatetraenoylcarnitine + CoA  (endoplasmic reticulum)
   Genes: CRAT

85. MAR02878
   12,15,18,21-tetracosatetraenoylcarnitine [cytosol] + L-carnitine [endoplasmic reticulum] ⇌ 12,15,18,21-tetracosatetraenoylcarnitine [endoplasmic reticulum] + L-carnitine [cytosol]
   Genes: SLC22A5

86. MAR02879, EC 2.3.1.7
   12,15,18,21-tetracosatetraenoyl-CoA + L-carnitine ⇌ 12,15,18,21-tetracosatetraenoylcarnitine + CoA  (endoplasmic reticulum)
   Genes: CRAT

87. MAR02880
   L-carnitine [cytosol] + linoleic-carnitine [endoplasmic reticulum] ⇌ L-carnitine [endoplasmic reticulum] + linoleic-carnitine [cytosol]
   Genes: SLC22A5

88. MAR02882, EC 2.3.1.7
   CoA + linoleic-carnitine ⇌ L-carnitine + linoleoyl-CoA  (endoplasmic reticulum)
   Genes: CRAT

89. MAR02884
   gamma-linolenoylcarnitine [endoplasmic reticulum] + L-carnitine [cytosol] ⇌ gamma-linolenoylcarnitine [cytosol] + L-carnitine [endoplasmic reticulum]
   Genes: SLC22A5

90. MAR02886, EC 2.3.1.7
   CoA + gamma-linolenoylcarnitine ⇌ gamma-linolenoyl-CoA + L-carnitine  (endoplasmic reticulum)
   Genes: CRAT

91. MAR02888
   eicosatrienoylcarnitine [endoplasmic reticulum] + L-carnitine [cytosol] ⇌ eicosatrienoylcarnitine [cytosol] + L-carnitine [endoplasmic reticulum]
   Genes: SLC22A5

92. MAR02890, EC 2.3.1.7
   CoA + eicosatrienoylcarnitine ⇌ dihomo-gamma-linolenoyl-CoA + L-carnitine  (endoplasmic reticulum)
   Genes: CRAT

93. MAR02892
   arachidonyl-carnitine [endoplasmic reticulum] + L-carnitine [cytosol] ⇌ arachidonyl-carnitine [cytosol] + L-carnitine [endoplasmic reticulum]
   Genes: SLC22A5

94. MAR02894, EC 2.3.1.7
   arachidonyl-carnitine + CoA ⇌ arachidonyl-CoA + L-carnitine  (endoplasmic reticulum)
   Genes: CRAT

95. MAR02896
   L-carnitine [cytosol] + ocosatetraenoylcarnitine [endoplasmic reticulum] ⇌ L-carnitine [endoplasmic reticulum] + ocosatetraenoylcarnitine [cytosol]
   Genes: SLC22A5

96. MAR02897, EC 2.3.1.7
   (7Z,10Z,13Z,16Z)-docosatetraenoyl-CoA + L-carnitine ⇌ CoA + ocosatetraenoylcarnitine  (endoplasmic reticulum)
   Genes: CRAT

97. MAR02898
   (4Z,7Z,10Z,13Z,16Z)-docosapentaenoylcarnitine [cytosol] + L-carnitine [endoplasmic reticulum] ⇌ (4Z,7Z,10Z,13Z,16Z)-docosapentaenoylcarnitine [endoplasmic reticulum] + L-carnitine [cytosol]
   Genes: SLC22A5

98. MAR02899, EC 2.3.1.7
   (4Z,7Z,10Z,13Z,16Z)-docosapentaenoyl-CoA + L-carnitine ⇌ (4Z,7Z,10Z,13Z,16Z)-docosapentaenoylcarnitine + CoA  (endoplasmic reticulum)
   Genes: CRAT

99. MAR02900
   eicosadienoylcarnitine [endoplasmic reticulum] + L-carnitine [cytosol] ⇌ eicosadienoylcarnitine [cytosol] + L-carnitine [endoplasmic reticulum]
   Genes: SLC22A5

100. MAR02901, EC 2.3.1.7
   (11Z,14Z)-eicosadienoyl-CoA + L-carnitine ⇌ CoA + eicosadienoylcarnitine  (endoplasmic reticulum)
   Genes: CRAT

101. MAR02902
   (13Z,16Z)-docosadienoylcarnitine [cytosol] + L-carnitine [endoplasmic reticulum] ⇌ (13Z,16Z)-docosadienoylcarnitine [endoplasmic reticulum] + L-carnitine [cytosol]
   Genes: SLC22A5

102. MAR02903, EC 2.3.1.7
   (13Z,16Z)-docosadienoyl-CoA + L-carnitine ⇌ (13Z,16Z)-docosadienoylcarnitine + CoA + H+  (endoplasmic reticulum)
   Genes: CRAT

103. MAR02904
   10,13,16-docosatrienoylcarnitine [cytosol] + L-carnitine [endoplasmic reticulum] ⇌ 10,13,16-docosatrienoylcarnitine [endoplasmic reticulum] + L-carnitine [cytosol]
   Genes: SLC22A5

104. MAR02905, EC 2.3.1.7
   10,13,16-docosatrienoyl-CoA + L-carnitine ⇌ 10,13,16-docosatrienoylcarnitine + CoA  (endoplasmic reticulum)
   Genes: CRAT

105. MAR02906, EC 2.3.1.21
   CoA + tricosanoylcarnitine ⇌ L-carnitine + tricosanoyl-CoA  (cytosol)
   Genes: CPT1A or CPT1C or CPT1B

106. MAR02907
   L-carnitine [cytosol] + tricosanoylcarnitine [endoplasmic reticulum] ⇌ L-carnitine [endoplasmic reticulum] + tricosanoylcarnitine [cytosol]
   Genes: SLC22A5

107. MAR02908, EC 2.3.1.7
   CoA + tricosanoylcarnitine ⇌ L-carnitine + tricosanoyl-CoA  (endoplasmic reticulum)
   Genes: CRAT

108. MAR02910
   L-carnitine [cytosol] + tetracosanoylcarnitine [endoplasmic reticulum] ⇌ L-carnitine [endoplasmic reticulum] + tetracosanoylcarnitine [cytosol]
   Genes: SLC22A5

109. MAR02911, EC 2.3.1.7
   CoA + tetracosanoylcarnitine ⇌ L-carnitine + tetracosanoyl-CoA  (endoplasmic reticulum)
   Genes: CRAT

110. MAR02913
   (15Z)-tetracosenoylcarnitine [cytosol] + L-carnitine [endoplasmic reticulum] ⇌ (15Z)-tetracosenoylcarnitine [endoplasmic reticulum] + L-carnitine [cytosol]
   Genes: SLC22A5

111. MAR02914, EC 2.3.1.7
   (15Z)-tetracosenoyl-CoA + L-carnitine ⇌ (15Z)-tetracosenoylcarnitine + CoA  (endoplasmic reticulum)
   Genes: CRAT

112. MAR02909, EC 2.3.1.21
   CoA + tetracosanoylcarnitine ⇌ L-carnitine + tetracosanoyl-CoA  (cytosol)
   Genes: CPT1A or CPT1C or CPT1B

113. MAR02912, EC 2.3.1.21
   (15Z)-tetracosenoyl-CoA + L-carnitine ⇌ (15Z)-tetracosenoylcarnitine + CoA  (cytosol)
   Genes: CPT1A or CPT1C or CPT1B

114. MAR02915, EC 2.3.1.21
   CoA + hexacosanoylcarnitine ⇌ hexacosanoyl-CoA + L-carnitine  (cytosol)
   Genes: CPT1A or CPT1C or CPT1B

115. MAR02916
   hexacosanoylcarnitine [endoplasmic reticulum] + L-carnitine [cytosol] ⇌ hexacosanoylcarnitine [cytosol] + L-carnitine [endoplasmic reticulum]
   Genes: SLC22A5

116. MAR02917, EC 2.3.1.7
   CoA + hexacosanoylcarnitine ⇌ hexacosanoyl-CoA + L-carnitine  (endoplasmic reticulum)
   Genes: CRAT

117. MAR02919
   hexacosenoylcarnitine [endoplasmic reticulum] + L-carnitine [cytosol] ⇌ hexacosenoylcarnitine [cytosol] + L-carnitine [endoplasmic reticulum]
   Genes: SLC22A5

118. MAR02918, EC 2.3.1.21
   CoA + hexacosenoylcarnitine ⇌ hexacosenoyl-CoA + L-carnitine  (cytosol)
   Genes: CPT1A or CPT1C or CPT1B

119. MAR02921, EC 2.3.1.21
   (9Z,12Z,15Z,18Z,21Z)-tetracosapentaenoyl-CoA + L-carnitine ⇌ (9Z,12Z,15Z,18Z,21Z)-tetracosapentaenoylcarnitine + CoA  (cytosol)
   Genes: CPT1A or CPT1C or CPT1B

120. MAR02922
   (9Z,12Z,15Z,18Z,21Z)-tetracosapentaenoylcarnitine [cytosol] + L-carnitine [endoplasmic reticulum] ⇌ (9Z,12Z,15Z,18Z,21Z)-tetracosapentaenoylcarnitine [endoplasmic reticulum] + L-carnitine [cytosol]
   Genes: SLC22A5

121. MAR02923, EC 2.3.1.7
   (9Z,12Z,15Z,18Z,21Z)-tetracosapentaenoyl-CoA + L-carnitine ⇌ (9Z,12Z,15Z,18Z,21Z)-tetracosapentaenoylcarnitine + CoA  (endoplasmic reticulum)
   Genes: CRAT

122. MAR02924, EC 2.3.1.21
   (9Z,12Z,15Z,18Z)-tetracosatetraenoyl-CoA + L-carnitine ⇌ (9Z,12Z,15Z,18Z)-tetracosatetraenoylcarnitine + CoA  (cytosol)
   Genes: CPT1A or CPT1C or CPT1B

123. MAR02925
   (9Z,12Z,15Z,18Z)-tetracosatetraenoylcarnitine [cytosol] + L-carnitine [endoplasmic reticulum] ⇌ (9Z,12Z,15Z,18Z)-tetracosatetraenoylcarnitine [endoplasmic reticulum] + L-carnitine [cytosol]
   Genes: SLC22A5

124. MAR02926, EC 2.3.1.7
   (9Z,12Z,15Z,18Z)-tetracosatetraenoyl-CoA + L-carnitine ⇌ (9Z,12Z,15Z,18Z)-tetracosatetraenoylcarnitine + CoA  (endoplasmic reticulum)
   Genes: CRAT

125. MAR02927, EC 2.3.1.21
   (6Z,9Z,12Z,15Z,18Z)-tetracosapentaenoyl-CoA + L-carnitine ⇌ (6Z,9Z,12Z,15Z,18Z)-tetracosapentaenoylcarnitine + CoA  (cytosol)
   Genes: CPT1A or CPT1C or CPT1B

126. MAR02928
   (6Z,9Z,12Z,15Z,18Z)-tetracosapentaenoylcarnitine [cytosol] + L-carnitine [endoplasmic reticulum] ⇌ (6Z,9Z,12Z,15Z,18Z)-tetracosapentaenoylcarnitine [endoplasmic reticulum] + L-carnitine [cytosol]
   Genes: SLC22A5

127. MAR02929, EC 2.3.1.7
   (6Z,9Z,12Z,15Z,18Z)-tetracosapentaenoyl-CoA + L-carnitine ⇌ (6Z,9Z,12Z,15Z,18Z)-tetracosapentaenoylcarnitine + CoA  (endoplasmic reticulum)
   Genes: CRAT

128. MAR02930, EC 2.3.1.21
   (6Z,9Z,12Z,15Z,18Z,21Z)-tetracosahexaenoyl-CoA + L-carnitine ⇌ (6Z,9Z,12Z,15Z,18Z,21Z)-tetracosahexaenoylcarnitine + CoA  (cytosol)
   Genes: CPT1A or CPT1C or CPT1B

129. MAR02931
   (6Z,9Z,12Z,15Z,18Z,21Z)-tetracosahexaenoylcarnitine [cytosol] + L-carnitine [endoplasmic reticulum] ⇌ (6Z,9Z,12Z,15Z,18Z,21Z)-tetracosahexaenoylcarnitine [endoplasmic reticulum] + L-carnitine [cytosol]
   Genes: SLC22A5

130. MAR02932, EC 2.3.1.7
   (6Z,9Z,12Z,15Z,18Z,21Z)-tetracosahexaenoyl-CoA + L-carnitine ⇌ (6Z,9Z,12Z,15Z,18Z,21Z)-tetracosahexaenoylcarnitine + CoA  (endoplasmic reticulum)
   Genes: CRAT

131. MAR02920, EC 2.3.1.7
   CoA + hexacosenoylcarnitine ⇌ hexacosenoyl-CoA + L-carnitine  (endoplasmic reticulum)
   Genes: CRAT

Genes: SLC22A5, CRAT, SLC25A20, SLC25A29, CPT1A, CPT1C, CPT1B